Cell Envelope Biosynthesis in GEM for L.reuteri by templateiNF517
Subsystem of Lreu_from_iNF517 (Lactobacillus_reuteri_MM41A_GEM), a genome-scale metabolic model of GEM for L.reuteri by templateiNF517. It holds 15 reactions and 15 genes.
The model file names no subsystems; reactions are grouped by the subsystem or pathway that their identifiers have in BiGG, VMH, KEGG or MetaCyc, so a group may be only a fragment of its pathway.

1. D-alanine-D-alanine ligase (reversible) (ALAALAr), EC 6.3.2.4
   2 D-Alanine + ATP ⇌ ADP + D-Alanyl-D-alanine + H+ + Phosphate  (cytosol)
   Genes: MBLCLPDI_00526

2. Glucosamine-1-phosphate N-acetyltransferase (G1PACT), EC 2.3.1.157, 2.3.1.4
   Acetyl-CoA + D-Glucosamine 1-phosphate → N-Acetyl-D-glucosamine 1-phosphate + CoA + H+  (cytosol)
   Genes: MBLCLPDI_00238

3. UDP-N-acetylglucosamine diphosphorylase (UAGDP), EC 2.7.7.23
   N-Acetyl-D-glucosamine 1-phosphate + H+ + UTP → Diphosphate + UDP-N-acetyl-D-glucosamine  (cytosol)
   Genes: MBLCLPDI_00238

4. UDP-N-acetylglucosamine 1-carboxyvinyltransferase (UAGCVT), EC 2.5.1.7
   Phosphoenolpyruvate + UDP-N-acetyl-D-glucosamine → Phosphate + UDP-N-acetyl-3-O-(1-carboxyvinyl)-D-glucosamine  (cytosol)
   Genes: MBLCLPDI_00519 or MBLCLPDI_00250

5. UDP-N-acetylenolpyruvoylglucosamine reductase (UAPGR), EC 1.3.1.98
   H+ + NADPH + UDP-N-acetyl-3-O-(1-carboxyvinyl)-D-glucosamine → NADP+ + UDP-N-acetylmuramate  (cytosol)
   Genes: MBLCLPDI_00444

6. UDP-N-acetylmuramoyl-L-alanine synthetase (UAMAS), EC 6.3.2.8
   L-Alanine + ATP + UDP-N-acetylmuramate → ADP + H+ + Phosphate + UDP-N-acetylmuramoyl-L-alanine  (cytosol)
   Genes: MBLCLPDI_01385

7. UDP-N-acetylmuramoyl-L-alanyl-D-glutamate synthetase (UAMAGS), EC 6.3.2.9
   ATP + D-Glutamate + UDP-N-acetylmuramoyl-L-alanine → ADP + H+ + Phosphate + UDP-N-acetylmuramoyl-L-alanyl-D-glutamate  (cytosol)
   Genes: MBLCLPDI_00671

8. UDP-N-acetylmuramoyl-L-alanyl-D-glutamyl-meso-2,6-diaminopimelate synthetase (UAAGDS), EC 6.3.2.13
   Meso-2,6-Diaminoheptanedioate + ATP + UDP-N-acetylmuramoyl-L-alanyl-D-glutamate → ADP + H+ + Phosphate + UDP-N-acetylmuramoyl-L-alanyl-D-gamma-glutamyl-meso-2,6-diaminopimelate  (cytosol)
   Genes: MBLCLPDI_02102

9. UTP-glucose-1-phosphate uridylyltransferase (irreversible) (GALUi), EC 2.7.7.64, 2.7.7.9
   D-Glucose 1-phosphate + H+ + UTP ⇌ Diphosphate + UDPglucose  (cytosol)
   Genes: MBLCLPDI_00403

10. Glutamine-fructose-6-phosphate transaminase (GF6PTA), EC 2.6.1.16
   D-Fructose 6-phosphate + L-Glutamine → D-Glucosamine 6-phosphate + L-Glutamate  (cytosol)
   Genes: MBLCLPDI_00451

11. Phosphoglucosamine mutase (PGAMT), EC 5.4.2.10
   D-Glucosamine 1-phosphate ⇌ D-Glucosamine 6-phosphate  (cytosol)
   Genes: MBLCLPDI_00450

12. Glutamate racemase (GLUR), EC 5.1.1.3
   D-Glutamate ⇌ L-Glutamate  (cytosol)
   Genes: MBLCLPDI_00591

13. Myo-inositol 1-phosphatase (MI1PP), EC 3.1.3.25
   H2O + 1D-myo-Inositol 1-phosphate → Myo-Inositol + Phosphate  (cytosol)
   Genes: MBLCLPDI_00718

14. DTDPglucose 4 6 dehydratase (TDPGDH_1)
   DTDPglucose → DTDP-4-dehydro-6-deoxy-D-glucose + H2O  (cytosol)
   Genes: MBLCLPDI_01181

15. UDPgalactopyranose mutase (UDPGALM), EC 5.4.99.9
   UDPgalactose → UDP-D-galacto-1,4-furanose  (cytosol)
   Genes: MBLCLPDI_01524